De Novo Triacylglycerol Biosynthesis TG(8:0/a-21:0/i-17:0) (SMP0037481, PW038384)

Organism: Homo sapiens
Category: Metabolic

Summary:
A triglyceride (TG, triacylglycerol, TAG, or triacylglyceride) is an ester derived from glycerol and three fatty acids. Triglycerides are the main constituents of body fat in humans and other animals, as well as vegetable fat. They are also present in the blood to enable the bidirectional transference of adipose fat and blood glucose from the liver, and are a major component of human skin oils. (Wikipedia) De novo biosynthesis of triglycerides is also known as the phosphatidic acid pathway, and it is mainly associated with the liver and adipose tissue. All membrane-localized enzymes are coloured dark green in the image. First, dihydroxyacetone phosphate (or glycerone phosphate) from glycolysis is used by the cytosolic enzyme glycerol-3-phosphate dehydrogenase [NAD(+)] to synthesize sn-glycerol 3-phosphate. Second, the mitochondrial outer membrane enzyme glycerol-3-phosphate acyltransferase esterifies an acyl-group to the sn-1 position of sn-glycerol 3-phosphate to form 1-acyl-sn-glycerol 3-phosphate (lysophosphatidic acid or LPA). The next three steps are localized to the endoplasmic reticulum membrane. The enzyme 1-acyl-sn-glycerol-3-phosphate acyltransferase converts LPA into phosphatidic acid (1,2-diacyl-sn-glycerol 3-phosphate) by esterifying an acyl-group to the sn-2 position of the glycerol backbone. Next, magnesium-dependent phosphatidate phosphatase catalyzes the conversion of phosphatidic acid into diacylglycerol. Last, the enzyme diacylglycerol O-acyltransferase synthesizes triacylglycerol from diacylglycerol and a fatty acyl-CoA.

Steps:
1. NADH + Dihydroxyacetone phosphate + Hydrogen Ion => NAD + Glycerol 3-phosphate; catalyst: Glycerol-3-phosphate dehydrogenase [NAD(+)], cytoplasmic (GPD1)
2. Octanoyl-CoA + Glycerol 3-phosphate => Coenzyme A + LPA(8:0/0:0); catalyst: Glycerol-3-phosphate acyltransferase 1, mitochondrial (GPAM)
3. LPA(8:0/0:0) + Anteisoheneicosanoyl-CoA => Coenzyme A + PA(8:0/a-21:0); catalyst: 1-acyl-sn-glycerol-3-phosphate acyltransferase alpha (AGPAT1)
4. Water + PA(8:0/a-21:0) => DG(8:0/a-21:0/0:0) + Phosphate; catalyst: Phosphatidate phosphatase LPIN1 (LPIN1)
5. DG(8:0/a-21:0/0:0) + Isoheptadecanoyl-CoA => Coenzyme A + TG(8:0/a-21:0/i-17:0); catalyst: Diacylglycerol O-acyltransferase 1 (DGAT1)

Linked pathways:
Glycolysis via Dihydroxyacetone phosphate

Proteins:
Glycerol-3-phosphate acyltransferase 1, mitochondrial (GPAM, Q9HCL2); Glycerol-3-phosphate dehydrogenase [NAD(+)], cytoplasmic (GPD1, P21695); 1-acyl-sn-glycerol-3-phosphate acyltransferase alpha (AGPAT1, Q99943); Diacylglycerol O-acyltransferase 1 (DGAT1, O75907); Phosphatidate phosphatase LPIN1 (LPIN1, Q14693)

Metabolites:
Anteisoheneicosanoyl-CoA; Coenzyme A; DG(8:0/a-21:0/0:0); Dihydroxyacetone phosphate; Glycerol 3-phosphate; Hydrogen Ion; Isoheptadecanoyl-CoA; LPA(8:0/0:0); NAD; NADH; Octanoyl-CoA; PA(8:0/a-21:0); Phosphate; TG(8:0/a-21:0/i-17:0); Water

References:
PMID 18238778, PMID 21873652, PMID 16214399, PMID 8944226, PMID 24549054, PMID 7772607, PMID 14702039, PMID 17974005